Nucleotide salvage pathway in Salmonella enterica subsp enterica serovar Kentucky str CVM29188
Subsystem of AGORA2 Salmonella enterica subsp enterica serovar Kentucky str CVM29188, a genome-scale metabolic model of Salmonella enterica subsp enterica serovar Kentucky str CVM29188, version 2.01. It holds 4 reactions and 6 genes.

reaction | equation | compartment | EC | gene rule | PMID
ADPT: Adenine Phosphoribosyltransferase | Adenine + 5-Phospho-alpha-D-ribose 1-diphosphate -> AMP + Diphosphate | cytosol | 2.4.2.7, 2.4.2.8 | WP_000127350.1 or SEKA_RS28375 | -
GUAPRT: Guanine Phosphoribosyltransferase | Guanine + 5-Phospho-alpha-D-ribose 1-diphosphate -> GMP + Diphosphate | cytosol | 2.4.2.22, 2.4.2.7, 2.4.2.8 | SEKA_RS26840 or SEKA_RS27605 | -
HXPRT: Hypoxanthine Phosphoribosyltransferase (Hypoxanthine) | Hypoxanthine + 5-Phospho-alpha-D-ribose 1-diphosphate -> IMP + Diphosphate | cytosol | 2.4.2.8 | SEKA_RS26840 | -
UPPRT: uracil phosphoribosyltransferase | 5-Phospho-alpha-D-ribose 1-diphosphate + uracil -> Diphosphate + UMP | cytosol | 2.4.2.9 | unknown gene and (SEKA_RS16620 or WP_000706208.1) | -

Genes: WP_000127350.1, SEKA_RS28375, SEKA_RS26840, SEKA_RS27605, SEKA_RS16620, WP_000706208.1